S1SBMLmodel (MolecularBioinformatics/NAD-GSMM): Serine and glycine biosynthesis
Organism: Homo sapiens
5 reactions and 5 genes.

1. PGCD 3-Phospho-D-glycerate + NAD+ --> 3-Phosphonooxypyruvate + NADH + H+, EC 1.1.1.95
   3-Phospho-D-glycerate + NAD <=> 3-Phosphonooxypyruvate + H + NADH  (unknownCompartment1)
   Genes: PHGDH

2. PSERT 3-Phosphonooxypyruvate + L-Glutamate --> O-Phospho-L-serine + 2-Oxoglutarate, EC 2.6.1.52
   3-Phosphonooxypyruvate + L-Glutamate <=> 2-Oxoglutarate + O-Phospho-L-serine  (unknownCompartment1)
   Genes: PSAT1

3. PSP L O-Phospho-L-serine + H2O --> L-Serine + Orthophosphate, EC 3.1.3.3
   H2O + O-Phospho-L-serine => Orthophosphate + L-Serine  (unknownCompartment1)
   Genes: PSPH

4. GHMT2r Tetrahydrofolate + L-Serine --> 5,10-Methylenetetrahydrofolate + Glycine + H2O, EC 2.1.2.1
   L-Serine + Tetrahydrofolate <=> Glycine + H2O + 5,10-Methylenetetrahydrofolate  (unknownCompartment1)
   Genes: SHMT1

5. GHMT2rm Tetrahydrofolate + L-Serine --> 5,10-Methylenetetrahydrofolate + Glycine + H2O, EC 2.1.2.1
   L-Serine + Tetrahydrofolate <=> Glycine + H2O + 5,10-Methylenetetrahydrofolate  (unknownCompartment2)
   Genes: SHMT2